# 2-Oxocarboxylic acid metabolism - Fulmarus glacialis (Northern fulmar)
KEGG pathway fga01210
Organism: Fulmarus glacialis (Northern fulmar) (Eukaryotes > Animals > Birds > other Neoaves)
Projected from a reference pathway through KEGG orthologs, so not all of it need apply to this organism.
Class: Pathway map

[Citrate cycle, first carbon oxidation, oxaloacetate => 2-oxoglutarate (module M00010, partly present)]
1. Oxaloacetate + Acetyl-CoA => Citrate. Reaction R00351. No gene is listed for this step.
2. Citrate => Isocitrate. Citrate <=> cis-Aconitate + H2O (R01325, EC 4.2.1.3). Catalysed by aconitate hydratase: ACO1 (104074919), ACO2 (104076707). Then: Isocitrate <=> cis-Aconitate + H2O (R01900, EC 4.2.1.3). Catalysed by aconitate hydratase: ACO1, ACO2. Alternatively: Citrate <=> Isocitrate (R01324, EC 4.2.1.3). Catalysed by aconitate hydratase: ACO1, ACO2.
3. Isocitrate => 2-Oxoglutarate. Isocitrate + NADP+ <=> Oxalosuccinate + NADPH + H+ (R01899, EC 1.1.1.42). Catalysed by isocitrate dehydrogenase: IDH1 (104070707). Then: Oxalosuccinate <=> 2-Oxoglutarate + CO2 (R00268, EC 1.1.1.42). Catalysed by isocitrate dehydrogenase: IDH1. Alternatively: Isocitrate + NADP+ <=> 2-Oxoglutarate + CO2 + NADPH + H+ (R00267, EC 1.1.1.42). Catalysed by isocitrate dehydrogenase: IDH1. Alternatively: Isocitrate + NAD+ <=> 2-Oxoglutarate + CO2 + NADH + H+ (R00709, EC 1.1.1.41). Catalysed by isocitrate dehydrogenase (NAD+): IDH3A (104069207), IDH3B (104078930).

[Further reactions]
  3-Methyl-2-oxobutanoic acid <=> L-Valine. L-Valine + 2-Oxoglutarate <=> 3-Methyl-2-oxobutanoic acid + L-Glutamate (R01214, EC 2.6.1.42). Catalysed by branched-chain amino acid aminotransferase: BCAT1 (104077171).
  (S)-3-Methyl-2-oxopentanoic acid <=> L-Isoleucine. L-Isoleucine + 2-Oxoglutarate <=> (S)-3-Methyl-2-oxopentanoic acid + L-Glutamate (R02199, EC 2.6.1.42). Catalysed by branched-chain amino acid aminotransferase: BCAT1.
  N-Acetylornithine => L-Ornithine. N-Acetylornithine + H2O <=> Acetate + L-Ornithine (R00669, EC 3.5.1.14). Catalysed by aminoacylase: ACY1 (104079901).
  2-Oxoglutarate <=> L-Glutamate. L-Alanine + 2-Oxoglutarate <=> Pyruvate + L-Glutamate (R00258, EC 2.6.1.2). Catalysed by alanine transaminase: GPT2 (104070412).
  Links 2-Oxoglutarate + L-Phenylalanine and L-Glutamate + Phenylpyruvate. L-Phenylalanine + 2-Oxoglutarate <=> Phenylpyruvate + L-Glutamate (R00694, EC 2.6.1.1). Catalysed by aspartate aminotransferase, cytoplasmic: GOT1 (104080170); aspartate aminotransferase, mitochondrial: GOT2 (104069294).
  Links 2-Oxoglutarate + L-Tyrosine and L-Glutamate + 3-(4-Hydroxyphenyl)pyruvate. L-Tyrosine + 2-Oxoglutarate <=> 3-(4-Hydroxyphenyl)pyruvate + L-Glutamate (R00734, EC 2.6.1.1). Catalysed by aspartate aminotransferase, cytoplasmic: GOT1; aspartate aminotransferase, mitochondrial: GOT2.
  2-Oxoglutarate => Succinyl-CoA. 2-Oxoglutarate + CoA + NAD+ <=> Succinyl-CoA + CO2 + NADH + H+ (R08549, EC 1.2.1.105). Catalysed by 2-oxoglutarate dehydrogenase E1 component: OGDHL (104076863), OGDH (104081999); dihydrolipoyl dehydrogenase: DLD (104070160); 2-oxoglutarate dehydrogenase E2 component (dihydrolipoamide succinyltransferase): DLST (104083965).
  2-Oxoadipate => Glutaryl-CoA. 2-Oxoadipate + CoA + NAD+ <=> Glutaryl-CoA + CO2 + NADH + H+ (R01933, EC 1.2.1.-). Catalysed by dihydrolipoyl dehydrogenase: DLD; 2-oxoglutarate dehydrogenase E2 component (dihydrolipoamide succinyltransferase): DLST; 2-oxoadipate dehydrogenase E1 component: DHTKD1 (104079747).
  2-Oxoadipate <=> L-2-Aminoadipate. L-2-Aminoadipate + 2-Oxoglutarate <=> 2-Oxoadipate + L-Glutamate (R01939, EC 2.6.1.39). Catalysed by kynurenine/2-aminoadipate aminotransferase: AADAT (104082952).
  Pyruvate => Acetyl-CoA. Pyruvate + CoA + NAD+ <=> Acetyl-CoA + CO2 + NADH + H+ (R00209, EC 1.2.1.104). Catalysed by pyruvate dehydrogenase E1 component subunit alpha: PDHA1 (104070136); pyruvate dehydrogenase E1 component subunit beta: PDHB (104070633); dihydrolipoyl dehydrogenase: DLD; pyruvate dehydrogenase E2 component (dihydrolipoyllysine-residue acetyltransferase): DLAT (104070055).
  3-Methyl-2-oxobutanoic acid => 2-Methylpropanoyl-CoA. 3-Methyl-2-oxobutanoic acid + CoA + NAD+ <=> 2-Methylpropanoyl-CoA + CO2 + NADH + H+ (R01210, EC 1.2.1.25). Catalysed by dihydrolipoyl dehydrogenase: DLD; 2-oxoisovalerate dehydrogenase E2 component (dihydrolipoyl transacylase): DBT (104078237).
  2-Oxobutanoate <=> (S)-2-Aminobutanoate. (S)-2-Aminobutanoate + 2-Oxoglutarate <=> 2-Oxobutanoate + L-Glutamate (R10991, EC 2.6.1.42). Catalysed by branched-chain amino acid aminotransferase: BCAT1.
  2-Oxobutanoate <=> (S)-2-Aminobutanoate. L-Alanine + 2-Oxobutanoate <=> Pyruvate + (S)-2-Aminobutanoate (R10992, EC 2.6.1.44). Catalysed by alanine-glyoxylate transaminase / (R)-3-amino-2-methylpropionate-pyruvate transaminase: AGXT2 (104069511).
  (S)-3-Methyl-2-oxopentanoic acid => (S)-2-Methylbutanoyl-CoA. (S)-3-Methyl-2-oxopentanoic acid + CoA + NAD+ <=> (S)-2-Methylbutanoyl-CoA + CO2 + NADH + H+ (R03171, EC 1.2.1.25). Catalysed by dihydrolipoyl dehydrogenase: DLD; 2-oxoisovalerate dehydrogenase E2 component (dihydrolipoyl transacylase): DBT.
  Oxaloacetate <=> L-Aspartate. L-Aspartate + 2-Oxoglutarate <=> Oxaloacetate + L-Glutamate (R00355, EC 2.6.1.1). Catalysed by aspartate aminotransferase, cytoplasmic: GOT1; aspartate aminotransferase, mitochondrial: GOT2.
  4-Methyl-2-oxopentanoate <=> L-Leucine. L-Leucine + 2-Oxoglutarate <=> 4-Methyl-2-oxopentanoate + L-Glutamate (R01090, EC 2.6.1.42). Catalysed by branched-chain amino acid aminotransferase: BCAT1.
  4-Methyl-2-oxopentanoate => 3-Methylbutanoyl-CoA. 4-Methyl-2-oxopentanoate + CoA + NAD+ <=> 3-Methylbutanoyl-CoA + CO2 + NADH + H+ (R01651, EC 1.2.1.25). Catalysed by dihydrolipoyl dehydrogenase: DLD; 2-oxoisovalerate dehydrogenase E2 component (dihydrolipoyl transacylase): DBT.
  L-Alanine <=> Pyruvate. L-Alanine + Glyoxylate <=> Pyruvate + Glycine (R00369, EC 2.6.1.44). Catalysed by alanine-glyoxylate transaminase / (R)-3-amino-2-methylpropionate-pyruvate transaminase: AGXT2; alanine-glyoxylate transaminase / serine-glyoxylate transaminase / serine-pyruvate transaminase: AGXT (104081271).
  Links 2-Oxo-5-methylthiopentanoic acid and Homomethionine. 2-Oxo-5-methylthiopentanoic acid + L-Amino acid <=> Homomethionine + 2-Oxo acid (R08622, EC 2.6.1.-). Catalysed by branched-chain amino acid aminotransferase: BCAT1.
  Links 2-Oxo-6-methylthiohexanoic acid and Dihomomethionine. 2-Oxo-6-methylthiohexanoic acid + L-Amino acid <=> Dihomomethionine + 2-Oxo acid (R08626, EC 2.6.1.-). Catalysed by branched-chain amino acid aminotransferase: BCAT1.

[Modules complete in this genome]
  Citrate cycle, second carbon oxidation, 2-oxoglutarate => oxaloacetate (M00011)
  Pyruvate oxidation, pyruvate => acetyl-CoA (M00307)
